SRR9205896.asm1 (Gibbons-Lab/2021_microbiome_course_data): Pentose and glucuronate interconversions
Organism: an organism or community that the file does not name
3 reactions and 3 genes.
The model file names no subsystems; reactions are grouped by the subsystem or pathway that their identifiers have in BiGG, VMH, KEGG or MetaCyc, so a group may be only a fragment of its pathway.

1. Alpha-N-arabinofuranosidase (ABFA)
   Alpha-L-Arabinan (3 subunits) + 2 H2O => 3 L-Arabinose  (extracellular space)
   Genes: k141_34_65

2. Arabinose reductase (ARABR), EC 1.1.1.2, 1.1.1.21
   L-Arabinose + H+ + NADPH => L Arabinitol + NADP+  (cytosol)
   Genes: k141_51_128

3. D-ribulokinase (D-ribulose) (RBK_Dr), EC 2.7.1.16, 2.7.1.47
   ATP + D-Ribulose => ADP + H+ + D-Ribulose 5-phosphate  (cytosol)
   Genes: k141_15_85

Genes: k141_34_65, k141_51_128, k141_15_85